A KEGG organism pathway
Organism: Eubacterium siraeum V10Sc8a (Prokaryotes > Bacteria > Clostridia > unclassified Oscillospiraceae)
Projected from a reference pathway through KEGG orthologs, so not all of it need apply to this organism.

## Reactions
- 4-Hydroxy-2-oxopentanoate => Pyruvate + Acetaldehyde. Acetaldehyde + Pyruvate <=> 4-Hydroxy-2-oxopentanoate (R00750, EC 4.1.3.39). Catalysed by 4-hydroxy 2-oxovalerate aldolase: ES1_22750.
- Acetaldehyde => Acetyl-CoA. Acetaldehyde + CoA + NAD+ <=> Acetyl-CoA + NADH + H+ (R00228, EC 1.2.1.10). Catalysed by acetaldehyde dehydrogenase / alcohol dehydrogenase: ES1_06490.
- 2-Carboxy-2,5-dihydro-5-oxofuran-2-acetate => 2-Oxo-2,3-dihydrofuran-5-acetate. 2-Carboxy-2,5-dihydro-5-oxofuran-2-acetate <=> 2-Oxo-2,3-dihydrofuran-5-acetate + CO2 (R03470, EC 4.1.1.44). Catalysed by 4-carboxymuconolactone decarboxylase: ES1_09930.
- 1-Hydroxymethylnaphthalene => 1-Naphthaldehyde. 1-Hydroxymethylnaphthalene + NAD+ <=> 1-Naphthaldehyde + NADH + H+ (R06917, EC 1.1.1.1). Catalysed by acetaldehyde dehydrogenase / alcohol dehydrogenase: ES1_06490.
- (2-Naphthyl)methanol => 2-Naphthaldehyde. (2-Naphthyl)methanol + NAD+ <=> 2-Naphthaldehyde + NADH + H+ (R06927, EC 1.1.1.1). Catalysed by acetaldehyde dehydrogenase / alcohol dehydrogenase: ES1_06490.

This pathway is Degradation of aromatic compounds - Eubacterium siraeum V10Sc8a.
KEGG pathway esr01220
Class: Pathway map
